272947.5 (emmamglass/PATHGENN): Lysine degradation
Organism: Rickettsia prowazekii str. Madrid E
3 reactions and 2 genes.
The model file names no subsystems; reactions are grouped by the subsystem or pathway that their identifiers have in BiGG, VMH, KEGG or MetaCyc, so a group may be only a fragment of its pathway.
Gene identifiers with a prefix, such as rpr:RP180, appear to be sequence matches in KEGG and can belong to other species.

reaction | equation | compartment | EC | gene rule | PMID
2-Oxoglutarate Dehydrogenase E1 Component, Putative / Oxoglutarate Decarboxylase, Putative / Alpha-Ketoglutaric Dehydrogenase, Putative | 2-Oxoadipate + Lipoamide ⇌ S-Glutaryldihydrolipoamide-E + CO2 | cytosol | 1.2.4.2 | rpr:RP180 | -
2-oxoacid dehydrogenase family protein | Glutaryl-CoA + Dihydrolipoamide ⇌ CoA + H+ + S-Glutaryldihydrolipoamide-E | cytosol | 2.3.1.61 | rpr:RP179 | -
Lysine Decarboxylase | L-Lysine + H+ → Cadaverine + CO2 | cytosol | 4.1.1.18 | - | -